Drug metabolism - cytochrome P450 in Fusobacterium ulcerans
Subsystem of 861.4 (emmamglass/ProbioticsAndWomensHealth), a genome-scale metabolic model of Fusobacterium ulcerans. It holds 3 reactions and 1 gene.
The model file names no subsystems; reactions are grouped by the subsystem or pathway that their identifiers have in BiGG, VMH, KEGG or MetaCyc, so a group may be only a fragment of its pathway.
The model names genes by KEGG entries, such as ajo:RZ95_07805. These are probably homologs, not this organism's own genes.

1. 2-phenyl-1,3-propanediol monocarbamate:NAD+ oxidoreductase (rxn11834_c), EC 1.1.1.1
   2-Phenyl-1,3-propanediol monocarbamate + NAD ⇌ 3-Carbamoyl-2-phenylpropionaldehyde + NADH + H+  (cytosol)
   Genes: ajo:RZ95_07805

2. 4-hydroxy-5-phenyltetrahydro-1,3-oxazin-2-one:NAD+ oxidoreductase (rxn11838_c), EC 1.1.1.1
   4-Hydroxy-5-phenyltetrahydro-1,3-oxazin-2-one + NAD → 5-Phenyl-1,3-oxazinane-2,4-dione + NADH + H+  (cytosol)
   Genes: ajo:RZ95_07805

3. alcophosphamide:NAD+ oxidoreductase (rxn11809_c), EC 1.1.1.1
   Aldophosphamide + NADH + H+ ⇌ Alcophosphamide + NAD  (cytosol)
   Genes: ajo:RZ95_07805